One subsystem of Lactobacillus rapi DSM 19907 = JCM 15042 (Tjmoutinho/Lactobacillus), a genome-scale metabolic model of Lentilactobacillus rapi DSM 19907 = JCM 15042: 8 reactions and 6 genes.
The model file names no subsystems; reactions are grouped by the subsystem or pathway that their identifiers have in BiGG, VMH, KEGG or MetaCyc, so a group may be only a fragment of its pathway.

1. (S)-malate hydro-lyase (fumarate-forming), EC 4.2.1.2
   L-Malate ⇌ H2O + Fumarate  (cytosol)
   Genes: 1423795_._5_._peg_._2372

2. Isocitrate:NADP+ oxidoreductase (decarboxylating), EC 1.1.1.42
   NADP + Isocitrate ⇌ NADPH + H+ + Oxalosuccinate  (cytosol)
   Genes: 1423795_._5_._peg_._2593

3. oxalosuccinate carboxy-lyase (2-oxoglutarate-forming), EC 1.1.1.42, 4.1.1.-
   H+ + Oxalosuccinate → CO2 + 2-Oxoglutarate  (cytosol)
   Genes: 1423795_._5_._peg_._2593

4. 2-Oxoglutarate:Thiamin diphosphate 2-oxidoreductase(decarboxylating, EC 1.2.4.2
   2-Oxoglutarate + TPP + H+ → CO2 + 3-Carboxy-1-hydroxypropyl-ThPP  (cytosol)
   Genes: 1423795_._5_._peg_._2773

5. 3-Carboxy-1-hydroxypropyl-ThPP:lipoamde, EC 1.2.4.2
   Lipoamide + 3-Carboxy-1-hydroxypropyl-ThPP ⇌ TPP + S-Succinyldihydrolipoamide  (cytosol)
   Genes: 1423795_._5_._peg_._2773

6. isocitrate hydro-lyase (cis-aconitate-forming), EC 4.2.1.3
   Isocitrate ⇌ H2O + cis-Aconitate  (cytosol)
   Genes: 1423795_._5_._peg_._2595

7. citrate hydro-lyase (cis-aconitate-forming), EC 4.2.1.3, 4.2.1.4
   Citrate ⇌ H2O + cis-Aconitate  (cytosol)
   Genes: 1423795_._5_._peg_._2595

8. acetyl-CoA:oxaloacetate C-acetyltransferase (thioester-hydrolysing), EC 2.3.3.1, 2.3.3.16, 2.3.3.3
   H2O + Acetyl-CoA + Oxaloacetate → CoA + H+ + Citrate  (cytosol)
   Genes: 1423795_._5_._peg_._2594 or 1423795_._5_._peg_._2765

Genes: 1423795_._5_._peg_._2593, 1423795_._5_._peg_._2773, 1423795_._5_._peg_._2372, 1423795_._5_._peg_._2595, 1423795_._5_._peg_._2594, 1423795_._5_._peg_._2765

Subsystem: Citrate cycle (TCA cycle)